A KEGG organism pathway
Organism: Flavobacterium psychrophilum V4-24 (Prokaryotes > Bacteria > Bacteroidota > Flavobacterium)
The steps and any description are KEGG's general ones. This genome's genes are matched to them by orthology.
Only part of this genome's gene assignments is listed here. (part 2 of 5)

## Reaction sequence 12
Step 1: L-Valine <=> 3-Methyl-2-oxobutanoic acid. Reaction R01214 (IA04_02160, IA04_08380, IA04_09795), as in step 5 of reaction sequence 4.
Step 2: 3-Methyl-2-oxobutanoic acid <=> 2-Dehydropantoate. 5,10-Methylenetetrahydrofolate + 3-Methyl-2-oxobutanoic acid + H2O <=> Tetrahydrofolate + 2-Dehydropantoate (R01226, EC 2.1.2.11). Catalysed by 3-methyl-2-oxobutanoate hydroxymethyltransferase: IA04_04070, IA04_07550.
Step 3: 2-Dehydropantoate <=> (R)-Pantoate. (R)-Pantoate + NADP+ <=> 2-Dehydropantoate + NADPH + H+ (R02472, EC 1.1.1.169). Catalysed by 2-dehydropantoate 2-reductase: IA04_07560.
Step 4: New starting compound: L-Aspartate <=> beta-Alanine. L-Aspartate <=> beta-Alanine + CO2 (R00489, EC 4.1.1.11). Catalysed by aspartate 1-decarboxylase: IA04_00480.
Step 5: (R)-Pantoate + beta-Alanine <=> Pantothenate. ATP + (R)-Pantoate + beta-Alanine <=> AMP + Diphosphate + Pantothenate (R02473, EC 6.3.2.1). Catalysed by pantoate--beta-alanine ligase: IA04_00485.

## Reaction sequence 13
Step 1: D-Fructose 6-phosphate + D-Glyceraldehyde 3-phosphate <=> D-Erythrose 4-phosphate + D-Xylulose 5-phosphate (R01067, EC 2.2.1.1). Catalysed by transketolase: IA04_03325, IA04_03330.
Step 2: D-Erythrose 4-phosphate + D-Fructose 6-phosphate <=> Sedoheptulose 7-phosphate + D-Glyceraldehyde 3-phosphate. Sedoheptulose 7-phosphate + D-Glyceraldehyde 3-phosphate <=> D-Erythrose 4-phosphate + D-Fructose 6-phosphate (R08575, EC 2.2.1.2). Catalysed by transaldolase: IA04_04865.
Step 3: Sedoheptulose 7-phosphate + D-Glyceraldehyde 3-phosphate <=> D-Ribose 5-phosphate + D-Xylulose 5-phosphate (R01641, EC 2.2.1.1). Catalysed by transketolase: IA04_03325, IA04_03330.
Step 4: D-Xylulose 5-phosphate <=> D-Ribulose 5-phosphate. D-Ribulose 5-phosphate <=> D-Xylulose 5-phosphate (R01529, EC 5.1.3.1). Catalysed by ribulose-phosphate 3-epimerase: IA04_10020.
Step 5: D-Ribulose 5-phosphate <=> D-Ribose 5-phosphate. D-Ribose 5-phosphate <=> D-Ribulose 5-phosphate (R01056, EC 5.3.1.6). Catalysed by ribose 5-phosphate isomerase B: IA04_12245.

## Reaction sequence 14
Step 1: Pantothenate <=> D-4'-Phosphopantothenate. ATP + Pantothenate <=> ADP + D-4'-Phosphopantothenate (R03018, EC 2.7.1.33). Catalysed by type III pantothenate kinase: IA04_11960.
Step 2: D-4'-Phosphopantothenate <=> (R)-4'-Phosphopantothenoyl-L-cysteine. CTP + D-4'-Phosphopantothenate + L-Cysteine <=> CMP + Diphosphate + (R)-4'-Phosphopantothenoyl-L-cysteine (R04231, EC 6.3.2.5). Catalysed by phosphopantothenoylcysteine decarboxylase / phosphopantothenate---cysteine ligase: IA04_08900.
Step 3: (R)-4'-Phosphopantothenoyl-L-cysteine <=> Pantetheine 4'-phosphate. (R)-4'-Phosphopantothenoyl-L-cysteine <=> Pantetheine 4'-phosphate + CO2 (R03269, EC 4.1.1.36). Catalysed by phosphopantothenoylcysteine decarboxylase / phosphopantothenate---cysteine ligase: IA04_08900.
Step 4: Pantetheine 4'-phosphate <=> Dephospho-CoA. ATP + Pantetheine 4'-phosphate <=> Diphosphate + Dephospho-CoA (R03035, EC 2.7.7.3). Catalysed by pantetheine-phosphate adenylyltransferase: IA04_03175.
Step 5: Dephospho-CoA <=> CoA. ATP + Dephospho-CoA <=> ADP + CoA (R00130, EC 2.7.1.24). Catalysed by dephospho-CoA kinase: IA04_08840.

## Reaction sequence 15
Step 1: Pimeloyl-[acyl-carrier protein] <=> 8-Amino-7-oxononanoate. Pimeloyl-[acyl-carrier protein] + L-Alanine <=> 8-Amino-7-oxononanoate + Acyl-carrier protein + CO2 (R10124, EC 2.3.1.47). Catalysed by 8-amino-7-oxononanoate synthase: IA04_00535.
Step 2: New starting compound: Pimeloyl-CoA <=> 8-Amino-7-oxononanoate. Pimeloyl-CoA + L-Alanine <=> 8-Amino-7-oxononanoate + CoA + CO2 (R03210, EC 2.3.1.47). Catalysed by 8-amino-7-oxononanoate synthase: IA04_00535.
Step 3: 8-Amino-7-oxononanoate <=> 7,8-Diaminononanoate. S-Adenosyl-L-methionine + 8-Amino-7-oxononanoate <=> S-Adenosyl-4-methylthio-2-oxobutanoate + 7,8-Diaminononanoate (R03231, EC 2.6.1.62). Catalysed by adenosylmethionine---8-amino-7-oxononanoate aminotransferase: IA04_11420.
Step 4: 7,8-Diaminononanoate <=> Dethiobiotin. ATP + 7,8-Diaminononanoate + CO2 <=> ADP + Orthophosphate + Dethiobiotin (R03182, EC 6.3.3.3). Catalysed by dethiobiotin synthetase: IA04_11425.
Step 5: Dethiobiotin <=> Biotin. Dethiobiotin + Sulfur donor + 2 S-Adenosyl-L-methionine + 2 e- + 2 H+ <=> Biotin + 2 L-Methionine + 2 5'-Deoxyadenosine (R01078, EC 2.8.1.6). Catalysed by biotin synthase: IA04_01060.

## Reaction sequence 16
Step 1: L-Methionine <=> S-Adenosyl-L-methionine. Orthophosphate + Diphosphate + S-Adenosyl-L-methionine <=> ATP + L-Methionine + H2O (R00177, EC 2.5.1.6). Catalysed by S-adenosylmethionine synthetase: IA04_01195.
Step 2: S-Adenosyl-L-methionine <=> S-Adenosyl-L-homocysteine. S-Adenosyl-L-methionine + DNA cytosine <=> S-Adenosyl-L-homocysteine + 5-Methylcytosine in DNA (R04858, EC 2.1.1.37). Catalysed by DNA (cytosine-5)-methyltransferase 1: IA04_03605, IA04_03920, IA04_10515, IA04_11125.
Step 3: S-Adenosyl-L-homocysteine <=> L-Homocysteine. S-Adenosyl-L-homocysteine + H2O <=> Adenosine + L-Homocysteine (R00192, EC 3.13.2.1). Catalysed by adenosylhomocysteinase: IA04_00830.
Step 4: L-Serine + L-Homocysteine <=> L-Cystathionine. L-Serine + L-Homocysteine <=> L-Cystathionine + H2O (R01290, EC 4.2.1.22). Catalysed by cystathionine beta-synthase: IA04_03995, IA04_05615.

## Reaction sequence 17
Step 1: IMP <=> N6-(1,2-Dicarboxyethyl)-AMP. GTP + IMP + L-Aspartate <=> GDP + Orthophosphate + N6-(1,2-Dicarboxyethyl)-AMP (R01135, EC 6.3.4.4). Catalysed by adenylosuccinate synthase: IA04_09230.
Step 2: N6-(1,2-Dicarboxyethyl)-AMP <=> AMP. N6-(1,2-Dicarboxyethyl)-AMP <=> Fumarate + AMP (R01083, EC 4.3.2.2). Catalysed by adenylosuccinate lyase: IA04_08695.
Step 3: AMP <=> ADP. ATP + AMP <=> 2 ADP (R00127, EC 2.7.4.3). Catalysed by adenylate kinase: IA04_06445.
Step 4: ADP <=> ATP. ATP + NDP <=> ADP + Nucleoside triphosphate (R00331, EC 2.7.4.6). Catalysed by nucleoside-diphosphate kinase: IA04_06665.

## Reaction sequence 18
Step 1: D-Ribulose 5-phosphate <=> D-Arabinose 5-phosphate. D-Arabinose 5-phosphate <=> D-Ribulose 5-phosphate (R01530, EC 5.3.1.13). Catalysed by arabinose-5-phosphate isomerase: IA04_05810.
Step 2: D-Arabinose 5-phosphate <=> 3-Deoxy-D-manno-octulosonate 8-phosphate. 3-Deoxy-D-manno-octulosonate 8-phosphate + Orthophosphate <=> Phosphoenolpyruvate + D-Arabinose 5-phosphate + H2O (R03254, EC 2.5.1.55). Catalysed by 2-dehydro-3-deoxyphosphooctonate aldolase (KDO 8-P synthase): IA04_02415.
Step 3: 3-Deoxy-D-manno-octulosonate 8-phosphate <=> 3-Deoxy-D-manno-octulosonate. 3-Deoxy-D-manno-octulosonate 8-phosphate + H2O <=> 3-Deoxy-D-manno-octulosonate + Orthophosphate (R03350, EC 3.1.3.45). Catalysed by 3-deoxy-D-manno-octulosonate 8-phosphate phosphatase (KDO 8-P phosphatase): IA04_06725.
Step 4: 3-Deoxy-D-manno-octulosonate <=> CMP-3-deoxy-D-manno-octulosonate. CTP + 3-Deoxy-D-manno-octulosonate <=> Diphosphate + CMP-3-deoxy-D-manno-octulosonate (R03351, EC 2.7.7.38). Catalysed by 3-deoxy-manno-octulosonate cytidylyltransferase (CMP-KDO synthetase): IA04_04525.

## Reaction sequence 19 (genes listed for only part of it)
Step 1: L-Histidine <=> Urocanate. L-Histidine <=> Urocanate + Ammonia (R01168, EC 4.3.1.3). Catalysed by histidine ammonia-lyase: IA04_03815, IA04_11190.
Step 2: Urocanate <=> 4-Imidazolone-5-propanoate. 4-Imidazolone-5-propanoate <=> Urocanate + H2O (R02914, EC 4.2.1.49). Catalysed by urocanate hydratase: IA04_09520.
Step 3: 4-Imidazolone-5-propanoate <=> N-Formimino-L-glutamate. 4-Imidazolone-5-propanoate + H2O <=> N-Formimino-L-glutamate (R02288, EC 3.5.2.7). Catalysed by imidazolonepropionase: IA04_08575.
Step 4: N-Formimino-L-glutamate <=> N-Formyl-L-glutamate. Reaction R02286.
Step 5: N-Formyl-L-glutamate <=> L-Glutamate. Reaction R00525.
Alternative to steps 4-5: N-Formimino-L-glutamate <=> L-Glutamate. N-Formimino-L-glutamate + H2O <=> L-Glutamate + Formamide (R02285, EC 3.5.3.8). Catalysed by formiminoglutamase: IA04_08170.

## Reaction sequence 20
Step 1: Glycine + Lipoylprotein <=> [Protein]-S8-aminomethyldihydrolipoyllysine + CO2 (R03425, EC 1.4.4.2). Catalysed by glycine cleavage system P protein (glycine dehydrogenase): IA04_06505.
Step 2: [Protein]-S8-aminomethyldihydrolipoyllysine + Tetrahydrofolate <=> Dihydrolipoylprotein + 5,10-Methylenetetrahydrofolate + Ammonia (R04125, EC 2.1.2.10). Catalysed by glycine cleavage system T protein (aminomethyltransferase): IA04_03805.
Step 3: Dihydrolipoylprotein <=> Lipoylprotein. Dihydrolipoylprotein + NAD+ <=> Lipoylprotein + NADH + H+ (R03815, EC 1.8.1.4). Catalysed by dihydrolipoyl dehydrogenase: IA04_03450, IA04_08350.
Step 4: From the substrate of step 2: Glycine + Tetrahydrofolate <=> Ammonia + 5,10-Methylenetetrahydrofolate. Glycine + Tetrahydrofolate + NAD+ <=> 5,10-Methylenetetrahydrofolate + Ammonia + CO2 + NADH + H+ (R01221, EC 1.4.1.27). Catalysed by glycine cleavage system P protein (glycine dehydrogenase): IA04_06505; dihydrolipoyl dehydrogenase: IA04_03450, IA04_08350; glycine cleavage system T protein (aminomethyltransferase): IA04_03805.

## Reaction sequence 21
Step 1: D-Glucose 1-phosphate <=> dTDP-glucose. dTTP + D-Glucose 1-phosphate <=> Diphosphate + dTDP-glucose (R02328, EC 2.7.7.24). Catalysed by glucose-1-phosphate thymidylyltransferase: IA04_06110, IA04_12035.
Step 2: dTDP-glucose <=> dTDP-4-oxo-6-deoxy-D-glucose. dTDP-glucose <=> dTDP-4-oxo-6-deoxy-D-glucose + H2O (R06513, EC 4.2.1.46). Catalysed by dTDP-glucose 4,6-dehydratase: IA04_06115, IA04_12180.
Step 3: dTDP-4-oxo-6-deoxy-D-glucose <=> dTDP-4-dehydro-beta-L-rhamnose (R06514, EC 5.1.3.13). Catalysed by dTDP-4-dehydrorhamnose 3,5-epimerase: IA04_12190.
Step 4: dTDP-4-dehydro-beta-L-rhamnose <=> dTDP-L-rhamnose. dTDP-L-rhamnose + NADP+ <=> dTDP-4-dehydro-beta-L-rhamnose + NADPH + H+ (R02777, EC 1.1.1.133). Catalysed by dTDP-4-dehydrorhamnose reductase: IA04_12185.

## Reaction sequence 22
Step 1: Octanoyl-[acp] <=> [Lipoyl-carrier protein E2]-N6-octanoyl-L-lysine. Octanoyl-[acp] + Lipoyl-carrier protein E2 <=> [Lipoyl-carrier protein E2]-N6-octanoyl-L-lysine + Acyl-carrier protein (R12427, EC 2.3.1.181). Catalysed by lipoyl(octanoyl) transferase: IA04_05640.
Step 2: [Lipoyl-carrier protein E2]-N6-octanoyl-L-lysine <=> Enzyme N6-(dihydrolipoyl)lysine. [Lipoyl-carrier protein E2]-N6-octanoyl-L-lysine + [Fe-S] cluster scaffold protein carrying a [4Fe-4S]2+ cluster + 2 S-Adenosyl-L-methionine + 2 Reduced [2Fe-2S] ferredoxin + 8 H+ <=> Enzyme N6-(dihydrolipoyl)lysine + [Fe-S] cluster scaffold protein + 2 Hydrogen sulfide + 4 Fe2+ + 2 L-Methionine + 2 5'-Deoxyadenosine + 2 Oxidized [2Fe-2S] ferredoxin (R12423, EC 2.8.1.8). Catalysed by lipoyl synthase: IA04_06970.
Step 3: From the substrate of step 1: Octanoyl-[acp] <=> [Glycine cleavage system H]-N6-octanoyl-L-lysine. Octanoyl-[acp] + Glycine cleavage system H <=> [Glycine cleavage system H]-N6-octanoyl-L-lysine + Acyl-carrier protein (R12428, EC 2.3.1.181). Catalysed by lipoyl(octanoyl) transferase: IA04_05640.
Step 4: [Glycine cleavage system H]-N6-octanoyl-L-lysine <=> Dihydrolipoylprotein. [Glycine cleavage system H]-N6-octanoyl-L-lysine + [Fe-S] cluster scaffold protein carrying a [4Fe-4S]2+ cluster + 2 S-Adenosyl-L-methionine + 2 Reduced [2Fe-2S] ferredoxin + 8 H+ <=> Dihydrolipoylprotein + [Fe-S] cluster scaffold protein + 2 Hydrogen sulfide + 4 Fe2+ + 2 L-Methionine + 2 5'-Deoxyadenosine + 2 Oxidized [2Fe-2S] ferredoxin (R12424, EC 2.8.1.8). Catalysed by lipoyl synthase: IA04_06970.

## Reaction sequence 23
Step 1: UDP-N-acetyl-alpha-D-glucosamine <=> UDP-2-acetamido-2,6-dideoxy-beta-L-arabino-hexos-4-ulose. UDP-N-acetyl-alpha-D-glucosamine <=> UDP-2-acetamido-2,6-dideoxy-beta-L-arabino-hexos-4-ulose + H2O (R09697, EC 4.2.1.115). Catalysed by UDP-N-acetylglucosamine 4,6-dehydratase: IA04_06085.
Step 2: UDP-2-acetamido-2,6-dideoxy-beta-L-arabino-hexos-4-ulose <=> UDP-2-acetamido-2,6-dideoxy-beta-L-lyxo-4-hexulose (R12553, EC 1.1.1.367). Catalysed by UDP-2-acetamido-2,6-beta-L-arabino-hexul-4-ose reductase: IA04_06075.
Step 3: UDP-2-acetamido-2,6-dideoxy-beta-L-lyxo-4-hexulose <=> UDP-2-acetamido-2,6-dideoxy-beta-L-talose. UDP-2-acetamido-2,6-dideoxy-beta-L-lyxo-4-hexulose + NADPH + H+ <=> UDP-2-acetamido-2,6-dideoxy-beta-L-talose + NADP+ (R12552, EC 1.1.1.367). Catalysed by UDP-2-acetamido-2,6-beta-L-arabino-hexul-4-ose reductase: IA04_06075.
Step 4: UDP-2-acetamido-2,6-dideoxy-beta-L-talose <=> UDP-N-acetyl-beta-L-fucosamine (R10676, EC 5.1.3.28). Catalysed by UDP-N-acetyl-L-fucosamine synthase: IA04_06070.

## Reaction sequence 24
Step 1: L-Ornithine <=> L-Glutamate 5-semialdehyde. L-Ornithine + 2-Oxoglutarate <=> L-Glutamate 5-semialdehyde + L-Glutamate (R00667, EC 2.6.1.13). Catalysed by ornithine--oxo-acid transaminase: rocD (IA04_03620).
Step 2: L-Glutamate 5-semialdehyde <=> (S)-1-Pyrroline-5-carboxylate. L-Glutamate 5-semialdehyde <=> (S)-1-Pyrroline-5-carboxylate + H2O (R03314). Non-enzymatic.
Step 3: (S)-1-Pyrroline-5-carboxylate <=> L-Proline. L-Proline + NAD+ <=> (S)-1-Pyrroline-5-carboxylate + NADH + H+ (R01248, EC 1.5.1.2). Catalysed by pyrroline-5-carboxylate reductase: IA04_00265. Alternatively: L-Proline + NADP+ <=> (S)-1-Pyrroline-5-carboxylate + NADPH + H+ (R01251, EC 1.5.1.2). Catalysed by pyrroline-5-carboxylate reductase: IA04_00265.
Step 4: L-Proline <=> (S)-1-Pyrroline-5-carboxylate. L-Proline + Quinone <=> (S)-1-Pyrroline-5-carboxylate + Hydroquinone (R01253, EC 1.5.5.2). Catalysed by proline dehydrogenase: IA04_08200.

## Reaction sequence 25
Step 1: UDP-N-acetyl-alpha-D-glucosamine <=> UDP-N-acetyl-2-amino-2-deoxy-D-glucuronate. UDP-N-acetyl-alpha-D-glucosamine + 2 NAD+ + H2O <=> UDP-N-acetyl-2-amino-2-deoxy-D-glucuronate + 2 NADH + 2 H+ (R00421, EC 1.1.1.136). Catalysed by UDP-N-acetyl-D-glucosamine/UDP-N-acetyl-D-galactosamine dehydrogenase: IA04_06125.
Step 2: UDP-N-acetyl-2-amino-2-deoxy-D-glucuronate <=> UDP-N-acetyl-D-galactosaminuronic acid (R08706, EC 5.1.3.45). Catalysed by UDP-N-acetylglucosamine/UDP-N-acetyl-alpha-D-glucosaminouronate 4-epimerase: IA04_06130.
Step 3: From the substrate of step 1: UDP-N-acetyl-alpha-D-glucosamine <=> UDP-N-acetyl-D-galactosamine (R00418, EC 5.1.3.7). Catalysed by UDP-N-acetylglucosamine/UDP-N-acetyl-alpha-D-glucosaminouronate 4-epimerase: IA04_06130.
Step 4: UDP-N-acetyl-D-galactosamine <=> UDP-N-acetyl-D-galactosaminuronic acid. UDP-N-acetyl-D-galactosamine + 2 NAD+ + H2O <=> UDP-N-acetyl-D-galactosaminuronic acid + 2 NADH + 2 H+ (R06894, EC 1.1.1.-). Catalysed by UDP-N-acetyl-D-glucosamine/UDP-N-acetyl-D-galactosamine dehydrogenase: IA04_06125.

## Reaction sequence 26
Step 1: Lycopene <=> gamma-Carotene (R05341, EC 5.5.1.19). Catalysed by lycopene beta-cyclase: IA04_06860.
Step 2: gamma-Carotene <=> beta-Carotene (R03824, EC 5.5.1.19). Catalysed by lycopene beta-cyclase: IA04_06860.
Step 3: beta-Carotene => beta-Cryptoxanthin. beta-Carotene + 2 Reduced ferredoxin + H+ + Oxygen <=> beta-Cryptoxanthin + 2 Oxidized ferredoxin + H2O (R07558, EC 1.14.15.24). Catalysed by beta-carotene 3-hydroxylase: IA04_06880.
Step 4: beta-Cryptoxanthin => Zeaxanthin. beta-Cryptoxanthin + 2 Reduced ferredoxin + H+ + Oxygen <=> Zeaxanthin + 2 Oxidized ferredoxin + H2O (R07559, EC 1.14.15.24). Catalysed by beta-carotene 3-hydroxylase: IA04_06880.

## Reaction sequence 27
Step 1: Dimethylallyl diphosphate + Isopentenyl diphosphate <=> Geranyl diphosphate. Dimethylallyl diphosphate + Isopentenyl diphosphate <=> Diphosphate + Geranyl diphosphate (R01658, EC 2.5.1.1). Catalysed by geranylgeranyl diphosphate synthase, type II: IA04_11815.
Step 2: Geranyl diphosphate + Isopentenyl diphosphate <=> trans,trans-Farnesyl diphosphate. Geranyl diphosphate + Isopentenyl diphosphate <=> Diphosphate + trans,trans-Farnesyl diphosphate (R02003, EC 2.5.1.10). Catalysed by geranylgeranyl diphosphate synthase, type II: IA04_11815.
Step 3: trans,trans-Farnesyl diphosphate + Isopentenyl diphosphate <=> Geranylgeranyl diphosphate. trans,trans-Farnesyl diphosphate + Isopentenyl diphosphate <=> Diphosphate + Geranylgeranyl diphosphate (R02061, EC 2.5.1.29). Catalysed by geranylgeranyl diphosphate synthase, type II: IA04_11815.

## Reaction sequence 28
Step 1: Phosphatidate <=> CDP-diacylglycerol. CTP + Phosphatidate <=> Diphosphate + CDP-diacylglycerol (R01799, EC 2.7.7.41). Catalysed by phosphatidate cytidylyltransferase: IA04_02945.
Step 2: CDP-diacylglycerol <=> Phosphatidylserine. CDP-diacylglycerol + L-Serine <=> CMP + Phosphatidylserine (R01800, EC 2.7.8.8). Catalysed by CDP-diacylglycerol---serine O-phosphatidyltransferase: IA04_05835.
Step 3: Phosphatidylserine <=> Phosphatidylethanolamine. Phosphatidylserine <=> Phosphatidylethanolamine + CO2 (R02055, EC 4.1.1.65). Catalysed by phosphatidylserine decarboxylase: IA04_02950.

## Reaction sequence 29
Step 1: D-Fructose 6-phosphate <=> D-Mannose 6-phosphate. D-Mannose 6-phosphate <=> D-Fructose 6-phosphate (R00772, EC 5.3.1.8). Catalysed by mannose-6-phosphate isomerase: IA04_08620.
Step 2: D-Mannose 6-phosphate <=> D-Mannose 1-phosphate (R01818, EC 5.4.2.8). Catalysed by phosphomannomutase: IA04_03900.
Step 3: D-Mannose 1-phosphate <=> GDP-mannose. GTP + D-Mannose 1-phosphate <=> Diphosphate + GDP-mannose (R00885, EC 2.7.7.13). Catalysed by mannose-1-phosphate guanylyltransferase: IA04_06550.

## Reaction sequence 30
Step 1: GDP-mannose <=> GDP-4-dehydro-6-deoxy-D-mannose. GDP-mannose <=> GDP-4-dehydro-6-deoxy-D-mannose + H2O (R00888, EC 4.2.1.47). Catalysed by GDPmannose 4,6-dehydratase: IA04_07860.
Step 2: GDP-4-dehydro-6-deoxy-D-mannose <=> GDP-6-deoxy-D-talose. GDP-6-deoxy-D-talose + NAD+ <=> GDP-4-dehydro-6-deoxy-D-mannose + NADH + H+ (R03396, EC 1.1.1.135). Catalysed by GDP-6-deoxy-D-talose 4-dehydrogenase: IA04_07865. Alternatively: GDP-6-deoxy-D-talose + NADP+ <=> GDP-4-dehydro-6-deoxy-D-mannose + NADPH + H+ (R03398, EC 1.1.1.135). Catalysed by GDP-6-deoxy-D-talose 4-dehydrogenase: IA04_07865.

## Reaction sequence 31 (genes listed for only part of it)
Step 1: GTP <=> Formamidopyrimidine nucleoside triphosphate. GTP + H2O <=> Formamidopyrimidine nucleoside triphosphate (R00428, EC 3.5.4.16). Catalysed by GTP cyclohydrolase IA: IA04_02905, IA04_03070.
Step 2: Formamidopyrimidine nucleoside triphosphate <=> 2,5-Diaminopyrimidine nucleoside triphosphate. Formamidopyrimidine nucleoside triphosphate + H2O <=> 2,5-Diaminopyrimidine nucleoside triphosphate + Formate (R05046, EC 3.5.4.16). Catalysed by GTP cyclohydrolase IA: IA04_02905, IA04_03070.
Step 3: 2,5-Diaminopyrimidine nucleoside triphosphate <=> 2,5-Diamino-6-(5'-triphosphoryl-3',4'-trihydroxy-2'-oxopentyl)-amino-4-oxopyrimidine (R05048, EC 3.5.4.16). Catalysed by GTP cyclohydrolase IA: IA04_02905, IA04_03070.
Step 4: 2,5-Diamino-6-(5'-triphosphoryl-3',4'-trihydroxy-2'-oxopentyl)-amino-4-oxopyrimidine <=> 7,8-Dihydroneopterin 3'-triphosphate. 7,8-Dihydroneopterin 3'-triphosphate + H2O <=> 2,5-Diamino-6-(5'-triphosphoryl-3',4'-trihydroxy-2'-oxopentyl)-amino-4-oxopyrimidine (R04639, EC 3.5.4.16). Catalysed by GTP cyclohydrolase IA: IA04_02905, IA04_03070.
Step 5: 7,8-Dihydroneopterin 3'-triphosphate <=> Dihydroneopterin phosphate. Reaction R04638.
Step 6: Dihydroneopterin phosphate <=> 7,8-Dihydroneopterin. Reaction R04621.
Step 7: 7,8-Dihydroneopterin <=> 6-(Hydroxymethyl)-7,8-dihydropterin. 7,8-Dihydroneopterin <=> Glycolaldehyde + 6-(Hydroxymethyl)-7,8-dihydropterin (R03504, EC 4.1.2.25). Catalysed by 7,8-dihydroneopterin aldolase/epimerase/oxygenase: IA04_12270.
Step 8: 6-(Hydroxymethyl)-7,8-dihydropterin <=> 6-Hydroxymethyl-7,8-dihydropterin diphosphate. Reaction R03503.
Step 9: From the product of step 7: 6-(Hydroxymethyl)-7,8-dihydropterin <=> Dihydropteroate. 6-(Hydroxymethyl)-7,8-dihydropterin + 4-Aminobenzoate <=> Dihydropteroate + H2O (R03066, EC 2.5.1.15). Catalysed by dihydropteroate synthase: IA04_06750.
Step 10: From the product of step 8: 6-Hydroxymethyl-7,8-dihydropterin diphosphate <=> Dihydropteroate. 6-Hydroxymethyl-7,8-dihydropterin diphosphate + 4-Aminobenzoate <=> Diphosphate + Dihydropteroate (R03067, EC 2.5.1.15). Catalysed by dihydropteroate synthase: IA04_06750.
Step 11: Dihydropteroate <=> Dihydrofolate. ATP + Dihydropteroate + L-Glutamate <=> ADP + Orthophosphate + Dihydrofolate (R02237, EC 6.3.2.12, 6.3.2.17). Catalysed by dihydrofolate synthase / folylpolyglutamate synthase: IA04_02615.
Step 12: Dihydrofolate <=> Tetrahydrofolate. Tetrahydrofolate + NAD+ <=> Dihydrofolate + NADH + H+ (R00936, EC 1.5.1.3). Catalysed by dihydrofolate reductase: IA04_01525. Alternatively: Tetrahydrofolate + NADP+ <=> Dihydrofolate + NADPH + H+ (R00939, EC 1.5.1.3). Catalysed by dihydrofolate reductase: IA04_01525.

## Reaction sequence 32 (genes listed for only part of it)
Step 1: UDP-N-acetyl-alpha-D-glucosamine <=> UDP-3-O-(3-hydroxytetradecanoyl)-N-acetylglucosamine. (3R)-3-Hydroxytetradecanoyl-[acyl-carrier protein] + UDP-N-acetyl-alpha-D-glucosamine <=> Acyl-carrier protein + UDP-3-O-(3-hydroxytetradecanoyl)-N-acetylglucosamine (R04567, EC 2.3.1.129). Catalysed by UDP-N-acetylglucosamine acyltransferase: IA04_04500.
Step 2: UDP-3-O-(3-hydroxytetradecanoyl)-N-acetylglucosamine <=> UDP-3-O-(3-hydroxytetradecanoyl)-D-glucosamine. UDP-3-O-(3-hydroxytetradecanoyl)-N-acetylglucosamine + H2O <=> UDP-3-O-(3-hydroxytetradecanoyl)-D-glucosamine + Acetate (R04587, EC 3.5.1.108). Catalysed by UDP-3-O-[3-hydroxymyristoyl] N-acetylglucosamine deacetylase / 3-hydroxyacyl-[acyl-carrier-protein] dehydratase: IA04_04505.
Step 3: UDP-3-O-(3-hydroxytetradecanoyl)-D-glucosamine <=> UDP-2,3-bis(3-hydroxytetradecanoyl)glucosamine. UDP-3-O-(3-hydroxytetradecanoyl)-D-glucosamine + (3R)-3-Hydroxytetradecanoyl-[acyl-carrier protein] <=> UDP-2,3-bis(3-hydroxytetradecanoyl)glucosamine + Acyl-carrier protein (R04550, EC 2.3.1.191). Catalysed by UDP-3-O-[3-hydroxymyristoyl] glucosamine N-acyltransferase: IA04_04490, IA04_04510, IA04_07655.
Step 4: UDP-2,3-bis(3-hydroxytetradecanoyl)glucosamine <=> Lipid X. UDP-2,3-bis(3-hydroxytetradecanoyl)glucosamine + H2O <=> UMP + Lipid X (R04549, EC 3.6.1.54). Catalysed by UDP-2,3-diacylglucosamine hydrolase: IA04_11645.
Step 5: UDP-2,3-bis(3-hydroxytetradecanoyl)glucosamine + Lipid X <=> Lipid A disaccharide. UDP-2,3-bis(3-hydroxytetradecanoyl)glucosamine + Lipid X <=> UDP + Lipid A disaccharide (R04606, EC 2.4.1.182). Catalysed by lipid-A-disaccharide synthase: IA04_11430.
Step 6: Lipid A disaccharide <=> 2,3,2'3'-Tetrakis(3-hydroxytetradecanoyl)-D-glucosaminyl-1,6-beta-D-glucosamine 1,4'-bisphosphate. ATP + Lipid A disaccharide <=> ADP + 2,3,2'3'-Tetrakis(3-hydroxytetradecanoyl)-D-glucosaminyl-1,6-beta-D-glucosamine 1,4'-bisphosphate (R04657, EC 2.7.1.130). Catalysed by tetraacyldisaccharide 4'-kinase: IA04_06990.
Step 7: 2,3,2'3'-Tetrakis(3-hydroxytetradecanoyl)-D-glucosaminyl-1,6-beta-D-glucosamine 1,4'-bisphosphate <=> 3-Deoxy-D-manno-octulosonyl-lipid IV(A). 2,3,2'3'-Tetrakis(3-hydroxytetradecanoyl)-D-glucosaminyl-1,6-beta-D-glucosamine 1,4'-bisphosphate + CMP-3-deoxy-D-manno-octulosonate <=> 3-Deoxy-D-manno-octulosonyl-lipid IV(A) + CMP (R04658, EC 2.4.99.12). Catalysed by 3-deoxy-D-manno-octulosonic-acid transferase: IA04_01920.
Step 8: 3-Deoxy-D-manno-octulosonyl-lipid IV(A) <=> KDO2-lipid IVA. 3-Deoxy-D-manno-octulosonyl-lipid IV(A) + CMP-3-deoxy-D-manno-octulosonate <=> KDO2-lipid IVA + CMP (R05074, EC 2.4.99.13). Catalysed by 3-deoxy-D-manno-octulosonic-acid transferase: IA04_01920.
Step 9: KDO2-lipid IVA <=> Lauroyl-KDO2-lipid IV(A). Dodecanoyl-[acyl-carrier protein] + KDO2-lipid IVA <=> Lauroyl-KDO2-lipid IV(A) + Acyl-carrier protein (R05146, EC 2.3.1.241). Catalysed by Kdo2-lipid IVA lauroyltransferase/acyltransferase: IA04_03935.
Step 10: Lauroyl-KDO2-lipid IV(A) <=> KDO2-lipid A. Reaction R05075.

## Reaction sequence 33 (genes listed for only part of it)
Step 1: alpha-D-Glucose <=> alpha-D-Glucose 6-phosphate. Reaction R01786 or R02189 or R09085.
Step 2: alpha-D-Glucose 6-phosphate <=> D-Fructose 6-phosphate (R13199, EC 5.3.1.9). Catalysed by glucose-6-phosphate isomerase: pgi (IA04_00660).
Step 3: D-Fructose 6-phosphate <=> D-Fructose 1,6-bisphosphate. ATP + D-Fructose 6-phosphate <=> ADP + D-Fructose 1,6-bisphosphate (R00756, EC 2.7.1.11). Catalysed by 6-phosphofructokinase 1: IA04_07725.
Step 4: D-Fructose 1,6-bisphosphate <=> Glycerone phosphate + D-Glyceraldehyde 3-phosphate. Reaction R01068 (IA04_01500), as in step 7 of reaction sequence 8.
Step 5: Glycerone phosphate <=> D-Glyceraldehyde 3-phosphate. Reaction R01015 (IA04_06770), as in step 6 of reaction sequence 8.
Step 6: D-Glyceraldehyde 3-phosphate <=> 3-Phospho-D-glyceroyl phosphate. Reaction R01061 (IA04_05725, IA04_06975, IA04_07720), as in step 5 of reaction sequence 8.
Step 7: 3-Phospho-D-glyceroyl phosphate <=> 3-Phospho-D-glycerate. Reaction R01512 (pgk), as in step 4 of reaction sequence 8.
Step 8: 3-Phospho-D-glycerate <=> 2-Phospho-D-glycerate. Reaction R01518 (IA04_10465), as in step 3 of reaction sequence 8.
Step 9: 2-Phospho-D-glycerate <=> Phosphoenolpyruvate. Reaction R00658 (eno), as in step 2 of reaction sequence 8.
Step 10: Phosphoenolpyruvate <=> Pyruvate. ATP + Pyruvate <=> ADP + Phosphoenolpyruvate (R00200, EC 2.7.1.40). Catalysed by pyruvate kinase: IA04_00910.

## Reaction sequence 34 (genes listed for only part of it)
Step 1: GTP <=> 2,5-Diamino-6-(5-phospho-D-ribosylamino)pyrimidin-4(3H)-one. GTP + 4 H2O <=> Formate + 2,5-Diamino-6-(5-phospho-D-ribosylamino)pyrimidin-4(3H)-one + 2 Orthophosphate (R00425, EC 3.5.4.25). Catalysed by 3,4-dihydroxy 2-butanone 4-phosphate synthase / GTP cyclohydrolase II: IA04_07600.
Step 2: 2,5-Diamino-6-(5-phospho-D-ribosylamino)pyrimidin-4(3H)-one <=> 5-Amino-6-(5'-phosphoribosylamino)uracil. 2,5-Diamino-6-(5-phospho-D-ribosylamino)pyrimidin-4(3H)-one + H2O <=> 5-Amino-6-(5'-phosphoribosylamino)uracil + Ammonia (R03459, EC 3.5.4.26). Catalysed by diaminohydroxyphosphoribosylaminopyrimidine deaminase / 5-amino-6-(5-phosphoribosylamino)uracil reductase: IA04_09895.
Step 3: 5-Amino-6-(5'-phosphoribosylamino)uracil <=> 5-Amino-6-(5'-phospho-D-ribitylamino)uracil. 5-Amino-6-(5'-phospho-D-ribitylamino)uracil + NADP+ <=> 5-Amino-6-(5'-phosphoribosylamino)uracil + NADPH + H+ (R03458, EC 1.1.1.193). Catalysed by diaminohydroxyphosphoribosylaminopyrimidine deaminase / 5-amino-6-(5-phosphoribosylamino)uracil reductase: IA04_09895.
Step 4: 5-Amino-6-(5'-phospho-D-ribitylamino)uracil <=> 5-Amino-6-(1-D-ribitylamino)uracil. Reaction R07280.
Step 5: New starting compound: D-Ribulose 5-phosphate <=> L-3,4-Dihydroxybutan-2-one 4-phosphate. D-Ribulose 5-phosphate <=> L-3,4-Dihydroxybutan-2-one 4-phosphate + Formate (R07281, EC 4.1.99.12). Catalysed by 3,4-dihydroxy 2-butanone 4-phosphate synthase / GTP cyclohydrolase II: IA04_07600.
Step 6: 5-Amino-6-(1-D-ribitylamino)uracil + L-3,4-Dihydroxybutan-2-one 4-phosphate <=> 6,7-Dimethyl-8-(D-ribityl)lumazine. 5-Amino-6-(1-D-ribitylamino)uracil + L-3,4-Dihydroxybutan-2-one 4-phosphate <=> 6,7-Dimethyl-8-(D-ribityl)lumazine + 2 H2O + Orthophosphate (R04457, EC 2.5.1.78). Catalysed by 6,7-dimethyl-8-ribityllumazine synthase: IA04_09780.
Step 7: 6,7-Dimethyl-8-(D-ribityl)lumazine <=> Riboflavin. 2 6,7-Dimethyl-8-(D-ribityl)lumazine <=> Riboflavin + 5-Amino-6-(1-D-ribitylamino)uracil (R00066, EC 2.5.1.9). Catalysed by riboflavin synthase: IA04_11705.
Step 8: Riboflavin <=> FMN. ATP + Riboflavin <=> ADP + FMN (R00549, EC 2.7.1.26). Catalysed by riboflavin kinase / FMN adenylyltransferase: IA04_01055.
Step 9: FMN <=> FAD. ATP + FMN <=> Diphosphate + FAD (R00161, EC 2.7.7.2). Catalysed by riboflavin kinase / FMN adenylyltransferase: IA04_01055.

## Reaction sequence 35 (genes listed for only part of it)
Step 1: Chorismate <=> Isochorismate (R01717, EC 5.4.4.2). Catalysed by isochorismate synthase: IA04_03200.
Step 2: Isochorismate <=> 2-Succinyl-5-enolpyruvyl-6-hydroxy-3-cyclohexene-1-carboxylate. Isochorismate + 2-Oxoglutarate <=> 2-Succinyl-5-enolpyruvyl-6-hydroxy-3-cyclohexene-1-carboxylate + CO2 (R08165, EC 2.2.1.9). Catalysed by 2-succinyl-5-enolpyruvyl-6-hydroxy-3-cyclohexene-1-carboxylate synthase: IA04_08040.
Step 3: 2-Succinyl-5-enolpyruvyl-6-hydroxy-3-cyclohexene-1-carboxylate <=> (1R,6R)-6-Hydroxy-2-succinylcyclohexa-2,4-diene-1-carboxylate. Reaction R08166.
Step 4: (1R,6R)-6-Hydroxy-2-succinylcyclohexa-2,4-diene-1-carboxylate <=> 2-Succinylbenzoate. 2-Succinylbenzoate + H2O <=> (1R,6R)-6-Hydroxy-2-succinylcyclohexa-2,4-diene-1-carboxylate (R04031, EC 4.2.1.113). Catalysed by o-succinylbenzoate synthase: IA04_02395.
Step 5: 2-Succinylbenzoate <=> 2-Succinylbenzoyl-CoA. ATP + 2-Succinylbenzoate + CoA <=> AMP + Diphosphate + 2-Succinylbenzoyl-CoA (R04030, EC 6.2.1.26). Catalysed by o-succinylbenzoate---CoA ligase: IA04_07660.
Step 6: 2-Succinylbenzoyl-CoA <=> 1,4-Dihydroxy-2-naphthoyl-CoA. 2-Succinylbenzoyl-CoA <=> 1,4-Dihydroxy-2-naphthoyl-CoA + H2O (R07263, EC 4.1.3.36). Catalysed by naphthoate synthase: IA04_02280.
Step 7: 1,4-Dihydroxy-2-naphthoyl-CoA <=> 1,4-Dihydroxy-2-naphthoate. 1,4-Dihydroxy-2-naphthoyl-CoA + H2O <=> 1,4-Dihydroxy-2-naphthoate + CoA (R07262, EC 3.1.2.28). Catalysed by 1,4-dihydroxy-2-naphthoyl-CoA hydrolase: IA04_03205.
Step 8: 1,4-Dihydroxy-2-naphthoate + all-trans-Polyprenyl diphosphate <=> Demethylmenaquinol. all-trans-Polyprenyl diphosphate + 1,4-Dihydroxy-2-naphthoate <=> Demethylmenaquinol + Diphosphate + CO2 (R10757, EC 2.5.1.74). Catalysed by 1,4-dihydroxy-2-naphthoate polyprenyltransferase: IA04_02285.
Step 9: Demethylmenaquinol <=> Menaquinol. Demethylmenaquinol + S-Adenosyl-L-methionine <=> Menaquinol + S-Adenosyl-L-homocysteine (R09736, EC 2.1.1.163). Catalysed by demethylmenaquinone methyltransferase / 2-methoxy-6-polyprenyl-1,4-benzoquinol methylase: IA04_01520.

## Reaction sequence 36
Step 1: L-Aspartate <=> 4-Phospho-L-aspartate. ATP + L-Aspartate <=> ADP + 4-Phospho-L-aspartate (R00480, EC 2.7.2.4). Catalysed by aspartate kinase: IA04_01380.
Step 2: 4-Phospho-L-aspartate <=> L-Aspartate 4-semialdehyde. L-Aspartate 4-semialdehyde + Orthophosphate + NADP+ <=> 4-Phospho-L-aspartate + NADPH + H+ (R02291, EC 1.2.1.11). Catalysed by aspartate-semialdehyde dehydrogenase: IA04_02530.
Step 3: L-Aspartate 4-semialdehyde <=> (2S,4S)-4-Hydroxy-2,3,4,5-tetrahydrodipicolinate. L-Aspartate 4-semialdehyde + Pyruvate <=> (2S,4S)-4-Hydroxy-2,3,4,5-tetrahydrodipicolinate + H2O (R10147, EC 4.3.3.7). Catalysed by 4-hydroxy-tetrahydrodipicolinate synthase: IA04_08885.

This pathway is Metabolic pathways - Flavobacterium psychrophilum V4-24.
KEGG pathway fpw01100
